2702.331 (emmamglass/Gardnerella_Pangenome): Aminoacyl-tRNA biosynthesis
Organism: Gardnerella vaginalis
19 reactions and 24 genes.
The model file names no subsystems; reactions are grouped by the subsystem or pathway that their identifiers have in BiGG, VMH, KEGG or MetaCyc, so a group may be only a fragment of its pathway.
Identifiers like gvg:HMPREF0421_20485 are KEGG genes, often of other species, which seem to stand in for this genome's matching genes.

- L-Isoleucine + tRNA(Ile) + ATP <=> L-Isoleucyl-tRNA(Ile) + PPi + AMP + H+ in the cytosol. Isoleucyl-tRNA synthetase (EC 6.1.1.5), encoded by gvg:HMPREF0421_20485 or cgw:UR58_C0001G0310.
- tRNA(Cys) + ATP + L-Cysteine <=> L-Cysteinyl-tRNA(Cys) + PPi + AMP + H+ in the cytosol. L-Cysteine:tRNA(Cys) ligase (AMP-forming) (EC 6.1.1.16), encoded by gvg:HMPREF0421_21138.
- tRNA(Val) + ATP + L-Valine <=> L-Valyl-tRNA(Val) + PPi + AMP + H+ in the cytosol. L-Valine:tRNAVal ligase (AMP-forming) (EC 6.1.1.9), encoded by gvh:HMPREF9231_0202.
- tRNA(Lys) + ATP + L-Lysine <=> L-Lysyl-tRNA + PPi + AMP in the cytosol. L-Lysine:tRNALys ligase (AMP-forming) (EC 6.1.1.6), encoded by mul:MUL_1626 or gvg:HMPREF0421_20537.
- tRNA(Arg) + ATP + L-Arginine <=> L-Arginyl-tRNA + PPi + AMP + H+ in the cytosol. Arginyl-tRNA synthetase (EC 6.1.1.19), encoded by gvh:HMPREF9231_0203.
- tRNA(Thr) + ATP + L-Threonine <=> L-Threonyl-tRNA(Thr) + PPi + AMP + 2 H+ in the cytosol. L-Threonine:tRNA(Thr) ligase (AMP-forming) (EC 6.1.1.3), encoded by gvg:HMPREF0421_20690.
- L-Tryptophan + tRNA(Trp) + ATP <=> L-Tryptophanyl-tRNA(Trp) + PPi + AMP + H+ in the cytosol. L-Tryptophan -tRNA(Trp) ligase (AMP-forming) (EC 6.1.1.2), encoded by gvg:HMPREF0421_20153.
- ATP + L-Alanine + tRNA(Ala) <=> PPi + AMP + H+ + L-Alanyl-tRNA in the cytosol. Alanine---Trna Ligase (EC 6.1.1.7), encoded by gvh:HMPREF9231_0443.
- L-Histidine + tRNA(His) + ATP <=> L-Histidyl-tRNA(His) + PPi + AMP + H+ in the cytosol. Histidyl-tRNA synthetase (EC 6.1.1.21), encoded by gvh:HMPREF9231_0740.
- tRNA(Asp) + ATP + L-Aspartate <=> L-Aspartyl-tRNA(Asp) + PPi + AMP + H+ in the cytosol. Aspartyl-tRNA synthetase (EC 6.1.1.12, 6.1.1.23), encoded by gvg:HMPREF0421_20832.
- tRNA(Pro) + ATP + L-Proline <=> L-Prolyl-tRNA(Pro) + PPi + AMP + 2 H+ in the cytosol. L-Proline:tRNA(Pro) ligase (AMP-forming) (EC 6.1.1.15), encoded by gvh:HMPREF9231_0633.
- tRNA(Phe) + ATP + L-Phenylalanine <=> L-Phenylalanyl-tRNA(Phe) + PPi + AMP + H+ in the cytosol. L-Phenylalanine:tRNA(Ala) ligase (AMP-forming) (EC 6.1.1.20), encoded by gvg:HMPREF0421_20584 or gvh:HMPREF9231_0965.
- tRNA(Ser) + ATP + L-Serine <=> L-Seryl-tRNA(Ser) + PPi + AMP + 2 H+ in the cytosol. L-Serine:tRNA(Ser) ligase (AMP-forming) (EC 6.1.1.11), encoded by gvg:HMPREF0421_20415.
- tRNA(Tyr) + ATP + L-Tyrosine <=> L-Tyrosyl-tRNA(Tyr) + PPi + AMP + H+ in the cytosol. L-Tyrosine:tRNA(Tyr) ligase (AMP-forming) (EC 6.1.1.1), encoded by gvg:HMPREF0421_20590.
- tRNA(Gly) + ATP + Glycine <=> Glycyl-tRNA(Gly) + PPi + AMP + H+ in the cytosol. Glycine:tRNA(Gly) ligase (AMP-forming) (EC 6.1.1.14), encoded by gvg:HMPREF0421_20511.
- tRNA(Leu) + ATP + L-Leucine <=> L-Leucyl-tRNA + PPi + AMP + H+ in the cytosol. L-Leucine:tRNA(Leu) ligase (AMP-forming) (EC 6.1.1.4), encoded by gvh:HMPREF9231_0829.
- tRNA(Met) + ATP + L-Methionine <=> PPi + AMP + H+ + L-Methionyl-tRNA in the cytosol. L-Methionine:tRNAMet ligase (AMP-forming) (EC 6.1.1.10), encoded by gvg:HMPREF0421_20283.
- Glu-tRNA(Gln) + H2O + ATP + L-Glutamine <=> Gln-tRNA(Gln) + ADP + Phosphate + L-Glutamate + H+ in the cytosol. Glu-Trna(Gln):L-Glutamine Amido-Ligase(Adp-Forming) (EC 6.3.5.7), encoded by gvg:HMPREF0421_20064 or gvh:HMPREF9231_1345 or nac:AQV86_03005 or gvg:HMPREF0421_20065.
- Asn-tRNA(Asn) + ADP + Phosphate + L-Glutamate + 2 H+ <=> Asp-tRNA(Asn) + H2O + ATP + L-Glutamine in the cytosol. Asp-tRNA(Asn):L-glutamine amido-ligase (ADP-forming) (EC 6.3.5.6), encoded by gvg:HMPREF0421_20064 or gvh:HMPREF9231_1345 or nac:AQV86_03005 or gvg:HMPREF0421_20065.